One subsystem of 76856.6 (emmamglass/Bacterial_Pathogens_GENRE_Database), a genome-scale metabolic model of Fusobacterium nucleatum subsp. nucleatum: 7 reactions and 7 genes.
The model file names no subsystems; reactions are grouped by the subsystem or pathway that their identifiers have in BiGG, VMH, KEGG or MetaCyc, so a group may be only a fragment of its pathway.
Gene identifiers with a prefix, such as psyt:DSAG12_01122, appear to be sequence matches in KEGG and can belong to other species.

- Butyryl-CoA + FAD <-> Crotonyl-CoA + FADH2 in the cytosol. Butanoyl-CoA:oxygen 2-oxidoreductase (EC 1.3.3.6, 1.3.8.1, 1.3.99.-), encoded by psyt:DSAG12_01122 or fnu:FN0783 or fnu:FN1424 or fnu:FN1535.
- H2O + Crotonyl-CoA <-> (S)-3-Hydroxybutyryl-CoA in the cytosol. Probable Enoyl-Coa Hydratase/Isomerase (EC 4.2.1.-, 4.2.1.17, 4.2.1.55), encoded by fnu:FN1020.
- (2E)-Dodecenoyl-CoA + FADH2 -> Lauroyl-CoA + FAD in the cytosol. Lauroyl-CoA:(acceptor) 2,3-oxidoreductase (EC 1.3.3.6, 1.3.99.-, 1.3.99.13), encoded by psyt:DSAG12_01122.
- (2E)-Octenoyl-CoA + FADH2 -> Octanoyl-CoA + FAD in the cytosol. Octanoyl-CoA:oxygen 2-oxidoreductase (EC 1.3.3.6, 1.3.99.-, 1.3.99.13), encoded by psyt:DSAG12_01122.
- (2E)-Decenoyl-CoA + FADH2 -> Decanoyl-CoA + FAD in the cytosol. Decanoyl-CoA:(acceptor) 2,3-oxidoreductase (EC 1.3.3.6, 1.3.99.-, 1.3.99.13), encoded by psyt:DSAG12_01122.
- H2O + NAD + RCHO <-> Fatty acid + NADH + 2 H+ in the cytosol. Aldehyde:NAD+ oxidoreductase (EC 1.2.1.3, 1.2.1.5), encoded by fhw:RN87_05310.
- 2 Acetyl-CoA <-> CoA + Acetoacetyl-CoA in the cytosol. Acetyl-Coa C-Acyltransferase, Putative / 3-Ketoacyl-Coa Thiolase, Putative (EC 2.3.1.9), encoded by fnu:FN0495.

Genes: psyt:DSAG12_01122, fnu:FN0783, fnu:FN1424, fnu:FN1535, fnu:FN1020, fhw:RN87_05310, fnu:FN0495

Subsystem: Fatty Acid Degradation